Cardiolipin Biosynthesis CL(16:0/18:1(9Z)/20:4(5Z,8Z,11Z,14Z)/18:1(11Z)) (SMP0027244, PW028121)

Organism: Homo sapiens
Category: Metabolic

Summary:
Cardiolipin (CL) is an important component of the inner mitochondrial membrane where it constitutes about 20% of the total lipid composition. It is essential for the optimal function of numerous enzymes that are involved in mitochondrial energy metabolism. (Wikipedia) Cardiolipin biosynthesis occurs mainly in the mitochondria, but there also exists an alternative synthesis route for CDP-diacylglycerol that takes place in the endoplasmic reticulum. This second route may supplement this pathway. All membrane-localized enzymes are coloured dark green in the image. First, dihydroxyacetone phosphate (or glycerone phosphate) from glycolysis is used by the cytosolic enzyme glycerol-3-phosphate dehydrogenase [NAD(+)] to synthesize sn-glycerol 3-phosphate. Second, the mitochondrial outer membrane enzyme glycerol-3-phosphate acyltransferase esterifies an acyl-group to the sn-1 position of sn-glycerol 3-phosphate to form 1-acyl-sn-glycerol 3-phosphate (lysophosphatidic acid or LPA). Third, the enzyme 1-acyl-sn-glycerol-3-phosphate acyltransferase converts LPA into phosphatidic acid (PA or 1,2-diacyl-sn-glycerol 3-phosphate) by esterifying an acyl-group to the sn-2 position of the glycerol backbone. PA is then transferred to the inner mitochondrial membrane to continue cardiolipin synthesis. Fourth, magnesium-dependent phosphatidate cytidylyltransferase catalyzes the conversion of PA into CDP-diacylglycerol. Fifth, CDP-diacylglycerol--glycerol-3-phosphate 3-phosphatidyltransferase synthesizes phosphatidylglycerophosphate (PGP). Sixth, phosphatidylglycerophosphatase and protein-tyrosine phosphatase dephosphorylates PGP to form phosphatidylglycerol (PG). Last, cardiolipin synthase catalyzes the synthesis of cardiolipin by transferring a phosphatidyl group from a second CDP-diacylglycerol to PG. It requires a divalent metal cation cofactor.

Proteins:
Phosphatidate cytidylyltransferase 2 (CDS2, O95674); Cardiolipin synthase (CRLS1, Q9UJA2); CDP-diacylglycerol--glycerol-3-phosphate 3-phosphatidyltransferase, mitochondrial (PGS1, Q32NB8); Glycerol-3-phosphate acyltransferase 1, mitochondrial (GPAM, Q9HCL2); Glycerol-3-phosphate dehydrogenase [NAD(+)], cytoplasmic (GPD1, P21695); Phosphatidylglycerophosphatase and protein-tyrosine phosphatase 1 (PTPMT1, Q8WUK0); 1-acyl-sn-glycerol-3-phosphate acyltransferase epsilon (AGPAT5, Q9NUQ2)

Metabolites:
CDP-DG(16:0/18:1(9Z)); CDP-DG(20:4(5Z,8Z,11Z,14Z)/18:1(11Z)); CL(16:0/18:1(9Z)/20:4(5Z,8Z,11Z,14Z)/18:1(11Z)); Coenzyme A; Cytidine monophosphate; Cytidine triphosphate; Dihydroxyacetone phosphate; Glycerol 3-phosphate; Hydrogen Ion; LPA(16:0/0:0); NAD; NADH; Oleoyl-CoA; PA(16:0/18:1(9Z)); PG(16:0/18:1(9Z)); PGP(16:0/18:1(9Z)); Palmityl-CoA; Phosphate; Pyrophosphate; Water

Steps:
1. NADH + Dihydroxyacetone phosphate + Hydrogen Ion => NAD + Glycerol 3-phosphate; enzyme: Glycerol-3-phosphate dehydrogenase [NAD(+)], cytoplasmic (GPD1)
2. Palmityl-CoA + Glycerol 3-phosphate => Coenzyme A + LPA(16:0/0:0); enzyme: Glycerol-3-phosphate acyltransferase 1, mitochondrial (GPAM)
3. Oleoyl-CoA + LPA(16:0/0:0) => Coenzyme A + PA(16:0/18:1(9Z)); enzyme: 1-acyl-sn-glycerol-3-phosphate acyltransferase epsilon (AGPAT5)
4. PA(16:0/18:1(9Z)) + Cytidine triphosphate => CDP-DG(16:0/18:1(9Z)) + Pyrophosphate; enzyme: Phosphatidate cytidylyltransferase 2 (CDS2); EC 2.7.7.41
5. CDP-DG(16:0/18:1(9Z)) + Glycerol 3-phosphate => Cytidine monophosphate + PGP(16:0/18:1(9Z)); enzyme: CDP-diacylglycerol--glycerol-3-phosphate 3-phosphatidyltransferase, mitochondrial (PGS1); EC 2.7.8.5
6. Water + PGP(16:0/18:1(9Z)) => PG(16:0/18:1(9Z)) + Phosphate; enzyme: Phosphatidylglycerophosphatase and protein-tyrosine phosphatase 1 (PTPMT1)
7. CDP-DG(20:4(5Z,8Z,11Z,14Z)/18:1(11Z)) + PG(16:0/18:1(9Z)) => Cytidine monophosphate + CL(16:0/18:1(9Z)/20:4(5Z,8Z,11Z,14Z)/18:1(11Z)); enzyme: Cardiolipin synthase (CRLS1)

Linked pathways:
Glycolysis via Dihydroxyacetone phosphate

References:
PMID 16678169, PMID 21173190, PMID 22409430, PMID 18238778, PMID 16460752, PMID 24549054, PMID 7772607, PMID 14702039, PMID 17974005